One subsystem of Generated from BioCyc Pathway/Genome Database (bernardnguyen/RetSynth), a genome-scale metabolic model of an organism or community that the file does not name: 11 reactions and 2 genes.

reaction | equation | compartment | EC | gene rule | PMID
RXN-13340 | 2 2-imino-3-(indol-3-yl)propanoate + an oxidized electron acceptor + 2 H+ → protodeoxyviolaceinate + ammonium + CO2 + a reduced electron acceptor | CCO-CYTOSOL | - | - | -
RXN-13341-CPD-14320/NADH/OXYGEN-MOLECULE/PROTON//CPD-14319/NAD/WATER.59. | protodeoxyviolaceinate + NADH + oxygen + H+ → protoviolaceinate + NAD+ + H2O | CCO-CYTOSOL | - | G-15145 | -
RXN-13347 | protoviolaceinate + oxygen + H+ → proviolacein + CO2 + H2O | CCO-CYTOSOL | - | - | -
RXN-13342-CPD-14319/NADH/OXYGEN-MOLECULE/PROTON//CPD-14324/NAD/WATER.59. | protoviolaceinate + NADH + oxygen + H+ → violaceinate + NAD+ + H2O | CCO-CYTOSOL | - | G-15144 | -
RXN-13343 | violaceinate + oxygen + H+ → violacein + CO2 + H2O | CCO-CYTOSOL | - | - | -
RXN-13342-CPD-14319/NADPH/OXYGEN-MOLECULE/PROTON//CPD-14324/NADP/WATER.61. | protoviolaceinate + NADPH + oxygen + H+ → violaceinate + NADP+ + H2O | CCO-CYTOSOL | - | G-15144 | -
RXN-13341-CPD-14320/NADPH/OXYGEN-MOLECULE/PROTON//CPD-14319/NADP/WATER.61. | protodeoxyviolaceinate + NADPH + oxygen + H+ → protoviolaceinate + NADP+ + H2O | CCO-CYTOSOL | - | G-15145 | -
RXN-13344-CPD-14320/NADH/OXYGEN-MOLECULE/PROTON//CPD-14323/NAD/WATER.59. | protodeoxyviolaceinate + NADH + oxygen + H+ → deoxyviolaceinate + NAD+ + H2O | CCO-CYTOSOL | - | G-15144 | -
RXN-13345 | deoxyviolaceinate + oxygen + H+ → deoxyviolacein + CO2 + H2O | CCO-CYTOSOL | - | - | -
RXN-13344-CPD-14320/NADPH/OXYGEN-MOLECULE/PROTON//CPD-14323/NADP/WATER.61. | protodeoxyviolaceinate + NADPH + oxygen + H+ → deoxyviolaceinate + NADP+ + H2O | CCO-CYTOSOL | - | G-15144 | -
RXN-13346 | protodeoxyviolaceinate + oxygen + H+ → prodeoxyviolacein + CO2 + H2O | CCO-CYTOSOL | - | - | -

Genes: G-15145, G-15144

Subsystem: violacein biosynthesis